Alanine and aspartate metabolism in Escherichia coli LT 68
Subsystem of AGORA2 Escherichia coli LT 68, a genome-scale metabolic model of Escherichia coli LT 68, version 2.01. It holds 10 reactions and 14 genes.

1. Alanine Racemase (ALAR), EC 5.1.1.1
   L-alanine ⇌ D-alanine  (cytosol)
   Genes: 670890.3.2980.peg or 670890.3.3979.peg

2. D-alanine--D-alanine ligase (EC 6.3.2.4) (ALAALA)
   2 D-alanine + ATP → ADP + D-Alanyl-D-alanine + H+ + phosphate  (cytosol)

3. D-Amino acid dehydrogenase (DAAD), EC 1.4.99.1
   D-alanine + FAD + H2O → FADH2 + Ammonium + Pyruvate  (cytosol)
   Genes: ECLT68_3115

4. Argininosuccinate Lyase (ARGSL), EC 4.3.2.1
   N(omega)-(L-Arginino)succinate ⇌ L-arginine + Fumarate  (cytosol)
   Genes: 670890.3.3013_25.peg or 670890.3.952_26.peg

5. Argininosuccinate Synthase (ARGSS), EC 6.3.4.5
   L-aspartate + ATP + L-citrulline → AMP + N(omega)-(L-Arginino)succinate + H+ + Diphosphate  (cytosol)
   Genes: 670890.3.1798_23.peg

6. Asparagine Synthase (Glutamine-Hydrolysing) (ASNS1), EC 6.3.5.4
   L-aspartate + ATP + L-glutamine + H2O → AMP + L-asparagine + L-glutamate + H+ + Diphosphate  (cytosol)
   Genes: 670890.3.4689_11.peg

7. L-Asparagine Amidohydrolase / Cyanoamino Acid Metabolism / Nitrogen Metabolism Ec:3.5.1.1 Ec:3.5.1.38 (r0127)
   L-asparagine + H2O → L-aspartate + Ammonium  (cytosol)
   Genes: 670890.3.2046_15.peg or 670890.3.249_16.peg

8. asparagine synthetase (ASNS2), EC 6.3.1.1
   L-aspartate + ATP + Ammonium → AMP + L-asparagine + H+ + Diphosphate  (cytosol)
   Genes: 670890.3.1601.peg

9. L-aspartase (ASPT), EC 4.3.1.1
   L-aspartate → Fumarate + Ammonium  (cytosol)
   Genes: ECLT68_3775

10. Aspartate Transaminase (ASPTA), EC 2.6.1.1
   2-Oxoglutarate + L-aspartate ⇌ L-glutamate + Oxaloacetate  (cytosol)
   Genes: 670890.3.5138.peg or 670890.3.5139.peg or 670890.3.520.peg

Genes: 670890.3.2980.peg, 670890.3.3979.peg, 670890.3.3013_25.peg, 670890.3.952_26.peg, 670890.3.1798_23.peg, 670890.3.4689_11.peg, 670890.3.1601.peg, ECLT68_3775, 670890.3.5138.peg, 670890.3.5139.peg, 670890.3.520.peg, ECLT68_3115, 670890.3.2046_15.peg, 670890.3.249_16.peg